A KEGG organism pathway
Organism: Streptococcus agalactiae 2603 (serotype V) (Prokaryotes > Bacteria > Bacilli > Streptococcus)
Genes are placed on KEGG's reference pathway by orthology. The organism may not use every step.

[Genes]
- SAG0140: glycosyl transferase, group 4 family protein [K02851; EC 2.7.8.33, 2.7.8.35]

The pathway described above: O-Antigen repeat unit biosynthesis - Streptococcus agalactiae 2603 (serotype V)
KEGG pathway sag00542
Class: Metabolism > Glycan biosynthesis and metabolism
